Toluene degradation in Prevotella veroralis
Subsystem of 28137.14 (emmamglass/Bacterial_Pathogens_GENRE_Database), a genome-scale metabolic model of Prevotella veroralis. It holds 4 reactions and 3 genes.
The model file names no subsystems; reactions are grouped by the subsystem or pathway that their identifiers have in BiGG, VMH, KEGG or MetaCyc, so a group may be only a fragment of its pathway.
Identifiers like thc:TCCBUS3UF1_17280 are KEGG genes, often of other species, which seem to stand in for this genome's matching genes.

1. Dienelactone Hydrolase (rxn16084_c), EC 3.1.1.45
   2-Chloro-5-methyl-cis-dienelactone + H2O <-> 2-Chloro-5-methylmaleylacetate + H+  (cytosol)
   Genes: thc:TCCBUS3UF1_17280 or mtai:Mtai_v1c03880

2. Dienelactone Hydrolase (rxn16082_c), EC 3.1.1.45
   3-Chloro-2-methylmaleylacetate + H+ -> 3-Chloro-2-methyldienelactone + H2O  (cytosol)
   Genes: thc:TCCBUS3UF1_17280 or mtai:Mtai_v1c03880

3. Toluene,NADPH:oxogen oxidoreductase (2-hydroxylating) (rxn02540_c), EC 1.14.13.7
   O2 + Toluol + NADPH + H+ -> o-Cresol + H2O + NADP  (cytosol)
   Genes: psyg:AK825_07395

4. o-Cresol,NADPH:oxogen oxidoreductase (2-hydroxylating) (rxn02577_c), EC 1.14.13.7
   NADPH + O2 + H+ + o-Cresol -> 3-Methylcatechol + H2O + NADP  (cytosol)
   Genes: psyg:AK825_07395